One carbon pool by folate in Lactiplantibacillus plantarum WCFS1
Subsystem of LPL_RA6 (Devlin-Moyer/macaw), a genome-scale metabolic model of Lactiplantibacillus plantarum WCFS1. It holds 14 reactions and 7 genes.

reaction | equation | compartment | EC | gene rule | PMID
5-methyltetrahydrofolate:NADP+ oxidoreductase | NADP+ + 5-Methyltetrahydrofolate <=> NADPH + H+ + 5,10-Methylenetetrahydrofolate | system | 1.5.1.20 | lp_1374 | -
5,10-methylenetetrahydrofolate:NADP+ oxidoreductase | NADP+ + 5,10-Methylenetetrahydrofolate <=> NADPH + 5,10-Methenyltetrahydrofolate | system | 1.5.1.5 | lp_1599 | -
5,10-Methenyltetrahydrofolate 5-hydrolase (decyclizing) | H2O + 5,10-Methenyltetrahydrofolate <=> H+ + 10-Formyltetrahydrofolate | system | 3.5.4.9 | lp_1599 | -
Formate:tetrahydrofolate ligase (ADP-forming) | ATP + Formate + Tetrahydrofolate <=> ADP + Orthophosphate + 10-Formyltetrahydrofolate | system | 6.3.4.3 | lp_1779 | -
10-Formyltetrahydrofolate:L-methionyl-tRNA N-formyltransferase | 10-Formyltetrahydrofolate + L-Methionyl-tRNA <=> Tetrahydrofolate + N-Formylmethionyl-tRNA | system | 2.1.2.9 | lp_1616 | -
5,6,7,8-tetrahydrofolate:NAD+ oxidoreductase | NAD+ + Tetrahydrofolate <=> NADH + H+ + Dihydrofolate | system | 1.5.1.3 | lp_1869 | -
5,6,7,8-tetrahydrofolate:NADP+ oxidoreductase | NADP+ + Tetrahydrofolate <=> NADPH + H+ + Dihydrofolate | system | 1.5.1.3 | lp_1869 | -
dihydrofolate:NAD+ oxidoreductase | NAD+ + Dihydrofolate <=> NADH + H+ + Folate | system | 1.5.1.3 | lp_1869 | -
5,6,7,8-tetrahydrofolate:NAD+ oxidoreductase | 2 NAD+ + Tetrahydrofolate <=> 2 NADH + 2 H+ + Folate | system | 1.5.1.3 | lp_1869 | -
5,6,7,8-tetrahydrofolate:NADP+ oxidoreductase | 2 NADP+ + Tetrahydrofolate <=> 2 NADPH + 2 H+ + Folate | system | 1.5.1.3 | lp_1869 | -
dihydrofolate:NADP+ oxidoreductase | NADP+ + Dihydrofolate <=> NADPH + H+ + Folate | system | 1.5.1.3 | lp_1869 | -
rxn03005 | H2O + 5,10-Methenyltetrahydrofolate + 5'-Phosphoribosylglycinamide <=> Tetrahydrofolate + 5'-Phosphoribosyl-N-formylglycinamide | system | 2.1.2.2 | lp_2721 | -
5-Formyltetrahydrofolate cyclo-ligase (ADP-forming) | ATP + H+ + Folinic acid <=> ADP + Orthophosphate + 5,10-Methenyltetrahydrofolate | system | 6.3.3.2 | lp_1570 | -
5-methyltetrahydrofolate:NAD+ oxidoreductase | NAD+ + 5-Methyltetrahydrofolate <=> NADH + H+ + 5,10-Methylenetetrahydrofolate | system | 1.5.1.20 | lp_1374 | -

Genes: lp_1869, lp_1779, lp_1599, lp_1374, lp_1570, lp_1616, lp_2721